Glycerophospholipid metabolism in Prevotella loescheii DSM 19665 = JCM 12249 = ATCC 15930
Subsystem of AGORA 1.03 Prevotella loescheii DSM 19665 = JCM 12249 = ATCC 15930, a genome-scale metabolic model of Prevotella loescheii DSM 19665 = JCM 12249 = ATCC 15930. It holds 103 reactions and 13 genes.

1. 1-tetradecanoyl-sn-glycerol 3-phosphate O-acyltransferase (n-C12:0) (AGPAT120), EC 2.3.1.51
   1-acyl-sn-glycerol 3-phosphate(2-) + Dodecanoyl-ACP (n-C12:0ACP) → acyl carrier protein + 1,2-didodecanoyl-sn-glycerol 3-phosphate  (cytosol)
   Genes: g.29664.CDS.77

2. 2-methylbutanoyl-CoA[acyl-carrier-protein] transferase (2MBCOATA)
   2-methylbutanoyl-CoA(4-) + acyl carrier protein ⇌ 2-methylbutanoyl-ACP,2-methylbutyryl-ACP + Coenzyme A  (cytosol)
   Genes: g.29664.CDS.2406

3. 14-methyl-hexa-decanoyl-ACP[acyl-carrier-protein] transferase (AIHPDCOATA)
   14-methyl-hexa-decanoyl-ACP + Coenzyme A ⇌ acyl carrier protein + fa12coa,Anteiso-C17:0 CoA Anteisoheptadecanoyl-CoA  (cytosol)
   Genes: g.29664.CDS.2406

4. 12-methyl-tetra-decanoyl-ACP[acyl-carrier-protein] transferase (AIPDCOATA)
   12-methyl-tetra-decanoyl-ACP + Coenzyme A ⇌ acyl carrier protein + fa4coa,Anteiso-C15:0 CoA Anteisopentadecanoyl-CoA  (cytosol)
   Genes: g.29664.CDS.2406

5. 2-methylpropionyl-CoA[acyl-carrier-protein] transferase (IBCOATA)
   acyl carrier protein + isobutyryl-CoA(4-) ⇌ 2-methylpropionyl-ACP,isobutyryl-ACP + Coenzyme A  (cytosol)
   Genes: g.29664.CDS.2406

6. 14-methyl-pentadecanoyl-ACP[acyl-carrier-protein] transferase (IHDCOATA)
   14-methyl-pentadecanoyl-ACP + Coenzyme A ⇌ acyl carrier protein + fa6coa,Iso-C16:0 CoA Isohexadecanoyl-CoA  (cytosol)
   Genes: g.29664.CDS.2406

7. 15-methyl-hexa-decanoyl-ACP[acyl-carrier-protein] transferase (IHPDCOATA)
   15-methyl-hexa-decanoyl-ACP + Coenzyme A ⇌ acyl carrier protein + fa11coa, Iso-C17:0 CoA Isoheptadecanoyl-CoA  (cytosol)
   Genes: g.29664.CDS.2406

8. 13-methyl-tetra-decanoyl-ACP[acyl-carrier-protein] transferase (IPDCOATA)
   13-methyl-tetra-decanoyl-ACP + Coenzyme A ⇌ acyl carrier protein + fa3coa,Iso-C15:0 CoA Isopentadecanoyl-CoA  (cytosol)
   Genes: g.29664.CDS.2406

9. 12-methyl-tridecanoyl-ACP[acyl-carrier-protein] transferase (ITDCOATA)
   12-methyl-tridecanoyl-ACP + Coenzyme A ⇌ acyl carrier protein + fa1coa,Iso-C14:0 CoA Isotetradecanoyl-CoA  (cytosol)
   Genes: g.29664.CDS.2406

10. 3-methylbutanoyl-CoA[acyl-carrier-protein] transferase (IVCOATA)
   acyl carrier protein + Isovaleryl-CoA ⇌ 3-methylbutanoyl-ACP,isovaleryl-ACP + Coenzyme A  (cytosol)
   Genes: g.29664.CDS.2406

11. hexadecanoyl-ACP[acyl-carrier-protein] transferase (PMTCOATA)
   Coenzyme A + Palmitoyl-ACP (n-C16:0ACP) ⇌ acyl carrier protein + Palmitoyl-CoA (n-C16:0CoA)  (cytosol)
   Genes: g.29664.CDS.2406

12. stearyl-ACP[acyl-carrier-protein] transferase (STCOATA)
   Coenzyme A + Octadecanoyl-ACP (n-C18:0ACP) ⇌ acyl carrier protein + Stearoyl-CoA (n-C18:0CoA)  (cytosol)
   Genes: g.29664.CDS.2406

13. tetradecanoyl-ACP[acyl-carrier-protein] transferase (TDCOATA)
   Coenzyme A + Myristoyl-ACP (n-C14:0ACP) ⇌ acyl carrier protein + Tetradecanoyl-CoA (n-C14:0CoA)  (cytosol)
   Genes: g.29664.CDS.2406

14. myristoyl-1-acylglycerol-3-phosphate O-acyltransferase (ACOAAGPAT140)
   1-tetradecanoyl-sn-glycerol 3-phosphate + Tetradecanoyl-CoA (n-C14:0CoA) → Coenzyme A + 1,2-ditetradecanoyl-sn-glycerol 3-phosphate  (cytosol)
   Genes: g.29664.CDS.77

15. CDP-diacylglycerol synthetase (n-C14:0) (DASYN140), EC 2.7.7.41
   CTP + proton + 1,2-ditetradecanoyl-sn-glycerol 3-phosphate → CDP-1,2-ditetradecanoylglycerol + Diphosphate  (cytosol)
   Genes: g.29664.CDS.2743

16. Phosphatidylglycerol synthase (n-C14:0) (PGSA140)
   CDP-1,2-ditetradecanoylglycerol + Glycerol 3-phosphate → CMP + proton + Phosphatidylglycerophosphate (ditetradecanoyl, n-C14:0)  (cytosol)
   Genes: g.29664.CDS.2253

17. Phosphatidylserine syntase (n-C14:0) (PSSA140)
   CDP-1,2-ditetradecanoylglycerol + L-serine → CMP + proton + phosphatidylserine (ditetradecanoyl, n-C14:0)  (cytosol)
   Genes: g.29664.CDS.948

18. Phosphatidylserine decarboxylase (n-C14:0) (PSD140)
   proton + phosphatidylserine (ditetradecanoyl, n-C14:0) → carbon dioxide + phosphatidylethanolamine (ditetradecanoyl, n-C14:0)  (cytosol)
   Genes: g.29664.CDS.892

19. stearoyl-1-acylglycerol-3-phosphate O-acyltransferase (ACOAAGPAT180)
   1-octadecanoyl-sn-glycerol 3-phosphate + Stearoyl-CoA (n-C18:0CoA) → Coenzyme A + 1,2-dioctadecanoyl-sn-glycerol 3-phosphate  (cytosol)
   Genes: g.29664.CDS.77

20. CDP-diacylglycerol synthetase (n-C18:0) (DASYN180), EC 2.7.7.41
   CTP + proton + 1,2-dioctadecanoyl-sn-glycerol 3-phosphate → CDP-1,2-dioctadecanoylglycerol + Diphosphate  (cytosol)
   Genes: g.29664.CDS.2743

21. Phosphatidylglycerol synthase (n-C18:0) (PGSA180), EC 2.7.8.5
   CDP-1,2-dioctadecanoylglycerol + Glycerol 3-phosphate → CMP + proton + Phosphatidylglycerophosphate (dioctadecanoyl, n-C18:0)  (cytosol)
   Genes: g.29664.CDS.2253

22. phosphatidylglycerol phosphate phosphatase (n-C18:0) (PGPP180), EC 3.1.3.27
   Water + Phosphatidylglycerophosphate (dioctadecanoyl, n-C18:0) → Phosphatidylglycerol (dioctadecanoyl, n-C18:0) + hydrogenphosphate  (cytosol)
   Genes: unknown gene

23. stearoyl-cardiolipin synthase (CLPNS180)
   2 Phosphatidylglycerol (dioctadecanoyl, n-C18:0) ⇌ cardiolipin (tetraoctadecanoyl, n-C18:0) + Glycerol  (cytosol)
   Genes: g.29664.CDS.2660 or g.29664.CDS.1257

24. myristoyl-cardiolipin synthase (CLPNS140)
   2 Phosphatidylglycerol (ditetradecanoyl, n-C14:0) ⇌ cardiolipin (tetratetradecanoyl, n-C14:0) + Glycerol  (cytosol)
   Genes: g.29664.CDS.2660 or g.29664.CDS.1257

25. palmitoyl-cardiolipin synthase (CLPNS160)
   2 Phosphatidylglycerol (dihexadecanoyl, n-C16:0) ⇌ cardiolipin (tetrahexadecanoyl, n-C16:0) + Glycerol  (cytosol)
   Genes: g.29664.CDS.2660 or g.29664.CDS.1257

26. anteisopentadecanoyl-cardiolipin synthase (CLPNSAI15)
   2 Phosphatidylglycerol (12-methyl-tetradecanoyl, anteiso-C15) ⇌ cardiolipin (12-methyl-tetradecanoyl, anteiso-C15) + Glycerol  (cytosol)
   Genes: g.29664.CDS.2660 or g.29664.CDS.1257

27. anteisoheptadecanoyl-cardiolipin synthase (CLPNSAI17)
   2 Phosphatidylglycerol (14-methyl-hexadecanoyl, anteiso-C17) ⇌ cardiolipin (14-methyl-hexadecanoyl, anteiso-C17) + Glycerol  (cytosol)
   Genes: g.29664.CDS.1257 or g.29664.CDS.2660

28. isotetradecanoyl-cardiolipin synthase (CLPNSI14)
   2 Phosphatidylglycerol (12-methyltridecanoyl, iso-C14) ⇌ cardiolipin (12-methyl-tridecanoyl, iso-C14) + Glycerol  (cytosol)
   Genes: g.29664.CDS.2660 or g.29664.CDS.1257

29. isopentadecanoyl-cardiolipin synthase (CLPNSI15)
   2 Phosphatidylglycerol (13-methyltetradecanoyl, iso-C15) ⇌ cardiolipin (13-methyl-tetradecanoyl, iso-C15) + Glycerol  (cytosol)
   Genes: g.29664.CDS.1257 or g.29664.CDS.2660

30. isohexadecanoyl-cardiolipin synthase (CLPNSI16)
   2 Phosphatidylglycerol (14-methylpentadecanoyl, iso-C16) ⇌ cardiolipin (14-methyl-pentadecanoyl, iso-C16) + Glycerol  (cytosol)
   Genes: g.29664.CDS.2660 or g.29664.CDS.1257

31. isoheptadecanoyl-cardiolipin synthase (CLPNSI17)
   2 Phosphatidylglycerol (15-methyl-hexadecanoyl, iso-C17) ⇌ cardiolipin (15-methyl-hexadecanoyl, iso-C17) + Glycerol  (cytosol)
   Genes: g.29664.CDS.1257 or g.29664.CDS.2660

32. Glycerol Kinase (GLYK), EC 2.7.1.30
   ATP + Glycerol → ADP + Glycerol 3-phosphate + proton  (cytosol)
   Genes: unknown gene

33. glycerol-3-phosphate acyltransferase (C14:0) (G3PAT140), EC 2.3.1.15
   Glycerol 3-phosphate + Myristoyl-ACP (n-C14:0ACP) → 1-tetradecanoyl-sn-glycerol 3-phosphate + acyl carrier protein  (cytosol)

34. 1-tetradecanoyl-sn-glycerol 3-phosphate O-acyltransferase (n-C14:0) (AGPAT140), EC 2.3.1.51
   1-tetradecanoyl-sn-glycerol 3-phosphate + Myristoyl-ACP (n-C14:0ACP) → acyl carrier protein + 1,2-ditetradecanoyl-sn-glycerol 3-phosphate  (cytosol)
   Genes: g.29664.CDS.77

35. anteisoheptadecanoyl-glycerol-3-phosphate O-acyltransferase (G3PATAI17)
   fa12coa,Anteiso-C17:0 CoA Anteisoheptadecanoyl-CoA + Glycerol 3-phosphate → 1-anteisoheptadecanoyl-sn-glycerol 3-phosphate (14-methyl-hexadecanoyl, anteiso-C17) + Coenzyme A  (cytosol)
   Genes: unknown gene

36. anteisoheptadecanoyl-1-acylglycerol-3-phosphate O-acyltransferase (ACOAAGPATAI17)
   1-anteisoheptadecanoyl-sn-glycerol 3-phosphate (14-methyl-hexadecanoyl, anteiso-C17) + fa12coa,Anteiso-C17:0 CoA Anteisoheptadecanoyl-CoA → Coenzyme A + 1,2-dianteisoheptadecanoyl-sn-glycerol 3-phosphate (14-methyl-hexadecanoyl, anteiso-C17)  (cytosol)
   Genes: g.29664.CDS.77

37. anteisoheptadecanoyl-phosphatidate cytidylyltransferase (DASYNAI17)
   CTP + proton + 1,2-dianteisoheptadecanoyl-sn-glycerol 3-phosphate (14-methyl-hexadecanoyl, anteiso-C17) → CDP-1,2-dianteisoheptadecanoylglycerol (14-methyl-hexadecanoyl, anteiso-C17) + Diphosphate  (cytosol)
   Genes: g.29664.CDS.2743

38. anteisoheptadecanoyl-CDPdiacylglycerolsn-glycerol-3-phosphate 3-phosphatidyltransferase (PGSAAI17)
   CDP-1,2-dianteisoheptadecanoylglycerol (14-methyl-hexadecanoyl, anteiso-C17) + Glycerol 3-phosphate → CMP + proton + Phosphatidylglycerophosphate (14-methyl-hexadecanoyl, anteiso-C17)  (cytosol)
   Genes: g.29664.CDS.2253

39. anteisoheptadecanoyl-Phosphatidylglycerophosphate phosphohydrolase (PGPPAI17)
   Water + Phosphatidylglycerophosphate (14-methyl-hexadecanoyl, anteiso-C17) → Phosphatidylglycerol (14-methyl-hexadecanoyl, anteiso-C17) + hydrogenphosphate  (cytosol)
   Genes: unknown gene

40. anteisoheptadecanoyl-CDPdiacylglycerol-serine O-phosphatidyltransferase (PSSAAI17)
   CDP-1,2-dianteisoheptadecanoylglycerol (14-methyl-hexadecanoyl, anteiso-C17) + L-serine → CMP + proton + Phosphatidylserine (14-methyl-hexadecanoyl, anteiso-C17)  (cytosol)
   Genes: g.29664.CDS.948

41. anteisoheptadecanoyl-phosphatidylserine decarboxylase (PSDAI17)
   proton + Phosphatidylserine (14-methyl-hexadecanoyl, anteiso-C17) → carbon dioxide + Phosphatidylethanolamine (14-methyl-hexadecanoyl, anteiso-C17)  (cytosol)
   Genes: g.29664.CDS.892

42. isoheptadecanoyl-glycerol-3-phosphate O-acyltransferase (G3PATI17)
   Glycerol 3-phosphate + fa11coa, Iso-C17:0 CoA Isoheptadecanoyl-CoA → 1-isoheptadecanoyl-sn-glycerol 3-phosphate (15-methyl-hexadecanoyl, iso-C17) + Coenzyme A  (cytosol)
   Genes: unknown gene

43. isoheptadecanoyl-1-acylglycerol-3-phosphate O-acyltransferase (ACOAAGPATI17)
   1-isoheptadecanoyl-sn-glycerol 3-phosphate (15-methyl-hexadecanoyl, iso-C17) + fa11coa, Iso-C17:0 CoA Isoheptadecanoyl-CoA → Coenzyme A + 1,2-diisoheptadecanoyl-sn-glycerol 3-phosphate (15-methyl-hexadecanoyl, iso-C17)  (cytosol)
   Genes: g.29664.CDS.77

44. isoheptadecanoyl-phosphatidate cytidylyltransferase (DASYNI17)
   CTP + proton + 1,2-diisoheptadecanoyl-sn-glycerol 3-phosphate (15-methyl-hexadecanoyl, iso-C17) → CDP-1,2-diisoheptadecanoylglycerol (15-methyl-hexadecanoyl, iso-C17) + Diphosphate  (cytosol)
   Genes: g.29664.CDS.2743

45. isoheptadecanoyl-CDPdiacylglycerolsn-glycerol-3-phosphate 3-phosphatidyltransferase (PGSAI17)
   CDP-1,2-diisoheptadecanoylglycerol (15-methyl-hexadecanoyl, iso-C17) + Glycerol 3-phosphate → CMP + proton + Phosphatidylglycerophosphate (15-methyl-hexadecanoyl, iso-C17)  (cytosol)
   Genes: g.29664.CDS.2253

46. isoheptadecanoyl-Phosphatidylglycerophosphate phosphohydrolase (PGPPI17)
   Water + Phosphatidylglycerophosphate (15-methyl-hexadecanoyl, iso-C17) → Phosphatidylglycerol (15-methyl-hexadecanoyl, iso-C17) + hydrogenphosphate  (cytosol)
   Genes: unknown gene

47. isoheptadecanoyl-CDPdiacylglycerol-serine O-phosphatidyltransferase (PSSAI17)
   CDP-1,2-diisoheptadecanoylglycerol (15-methyl-hexadecanoyl, iso-C17) + L-serine → CMP + proton + Phosphatidylserine (15-methyl-hexadecanoyl, iso-C17)  (cytosol)
   Genes: g.29664.CDS.948

48. isoheptadecanoyl-phosphatidylserine decarboxylase (PSDI17)
   proton + Phosphatidylserine (15-methyl-hexadecanoyl, iso-C17) → carbon dioxide + Phosphatidylethanolamine (15-methyl-hexadecanoyl, iso-C17)  (cytosol)
   Genes: g.29664.CDS.892

49. Glycerol-3-Phosphate Dehydrogenase (NAD) (G3PD1), EC 1.1.1.8, 1.1.1.94
   Glycerol 3-phosphate + Nicotinamide adenine dinucleotide ⇌ Dihydroxyacetone phosphate + proton + Nicotinamide adenine dinucleotide - reduced  (cytosol)
   Genes: g.29664.CDS.2303 or g.29664.CDS.2303

50. Alkaline Phosphatase (ALKP), EC 3.1.3, 3.1.3.1, 3.1.3.2
   Dihydroxyacetone phosphate + Water → glycerone + hydrogenphosphate  (cytosol)
   Genes: g.29664.CDS.120

51. glycerol-3-phosphate dehydrogenase (NADP) (G3PD2), EC 1.1.1.94
   Glycerol 3-phosphate + Nicotinamide adenine dinucleotide phosphate ⇌ Dihydroxyacetone phosphate + proton + Nicotinamide adenine dinucleotide phosphate - reduced  (cytosol)
   Genes: g.29664.CDS.2303 or g.29664.CDS.2303

52. Phosphatidylglycerol synthase (n-C12:0) (PGSA120), EC 2.7.8.5
   CDP-1,2-didodecanoylglycerol + Glycerol 3-phosphate → CMP + proton + Phosphatidylglycerophosphate (didodecanoyl, n-C12:0)  (cytosol)
   Genes: g.29664.CDS.2253

53. Phosphatidylglycerol synthase (n-C14:1) (PGSA141)
   CDP-1,2-ditetradec-7-enoylglycerol + Glycerol 3-phosphate → CMP + proton + Phosphatidylglycerophosphate (ditetradec-7-enoyl, n-C14:1)  (cytosol)
   Genes: g.29664.CDS.2253

54. Phosphatidylglycerol synthase (n-C16:0) (PGSA160), EC 2.7.8.5
   CDP-1,2-dihexadecanoylglycerol + Glycerol 3-phosphate → CMP + proton + Phosphatidylglycerophosphate (dihexadecanoyl, n-C16:0)  (cytosol)
   Genes: g.29664.CDS.2253

55. Phosphatidylglycerol synthase (n-C16:1) (PGSA161), EC 2.7.8.5
   CDP-1,2-dihexadec-9-enoylglycerol + Glycerol 3-phosphate → CMP + proton + Phosphatidylglycerophosphate (dihexadec-9-enoyl, n-C16:1)  (cytosol)
   Genes: g.29664.CDS.2253

56. Phosphatidylglycerol synthase (n-C18:1) (PGSA181), EC 2.7.8.5
   CDP-1,2-dioctadec-11-enoylglycerol + Glycerol 3-phosphate → CMP + proton + Phosphatidylglycerophosphate (dioctadec-11-enoyl, n-C18:1)  (cytosol)
   Genes: g.29664.CDS.2253

57. anteisopentadecanoyl-CDPdiacylglycerolsn-glycerol-3-phosphate 3-phosphatidyltransferase (PGSAAI15)
   CDP-1,2-dianteisopentadecanoylglycerol (12-methyl-tetradecanoyl, anteiso-C15) + Glycerol 3-phosphate → CMP + proton + Phosphatidylglycerophosphate (12-methyl-tetradecanoyl, anteiso-C15)  (cytosol)
   Genes: g.29664.CDS.2253

58. isotetradecanoyl-CDPdiacylglycerolsn-glycerol-3-phosphate 3-phosphatidyltransferase (PGSAI14)
   CDP-1,2-diisotetradecanoylglycerol (12-methyl-tridecanoyl, iso-C14) + Glycerol 3-phosphate → CMP + proton + Phosphatidylglycerophosphate (12-methyltridecanoyl, iso-C14)  (cytosol)
   Genes: g.29664.CDS.2253

59. isopentadecanoyl-CDPdiacylglycerolsn-glycerol-3-phosphate 3-phosphatidyltransferase (PGSAI15)
   CDP-1,2-diisopentadecanoylglycerol (13-methyl-tetradecanoyl, iso-C15) + Glycerol 3-phosphate → CMP + proton + Phosphatidylglycerophosphate (13-methyltetradecanoyl, iso-C15)  (cytosol)
   Genes: g.29664.CDS.2253

60. isohexadecanoyl-CDPdiacylglycerolsn-glycerol-3-phosphate 3-phosphatidyltransferase (PGSAI16)
   CDP-1,2-diisohexadecanoylglycerol (14-methyl-pentadecanoyl, iso-C16) + Glycerol 3-phosphate → CMP + proton + Phosphatidylglycerophosphate (14-methylpentadecanoyl, iso-C16)  (cytosol)
   Genes: g.29664.CDS.2253

61. Phosphatidylserine syntase (n-C18:0) (PSSA180), EC 2.7.8.8
   CDP-1,2-dioctadecanoylglycerol + L-serine → CMP + proton + phosphatidylserine (dioctadecanoyl, n-C18:0)  (cytosol)
   Genes: g.29664.CDS.948

62. Phosphatidylserine decarboxylase (n-C18:0) (PSD180), EC 4.1.1.65
   proton + phosphatidylserine (dioctadecanoyl, n-C18:0) → carbon dioxide + phosphatidylethanolamine (dioctadecanoyl, n-C18:0)  (cytosol)
   Genes: g.29664.CDS.892

63. palmitoyl-1-acylglycerol-3-phosphate O-acyltransferase (ACOAAGPAT160)
   1-hexadecanoyl-sn-glycerol 3-phosphate + Palmitoyl-CoA (n-C16:0CoA) → Coenzyme A + 1,2-dihexadecanoyl-sn-glycerol 3-phosphate  (cytosol)
   Genes: g.29664.CDS.77

64. CDP-diacylglycerol synthetase (n-C16:0) (DASYN160), EC 2.7.7.41
   CTP + proton + 1,2-dihexadecanoyl-sn-glycerol 3-phosphate → CDP-1,2-dihexadecanoylglycerol + Diphosphate  (cytosol)
   Genes: g.29664.CDS.2743

65. Phosphatidylserine syntase (n-C16:0) (PSSA160), EC 2.7.8.8
   CDP-1,2-dihexadecanoylglycerol + L-serine → CMP + proton + phosphatidylserine (dihexadecanoyl, n-C16:0)  (cytosol)
   Genes: g.29664.CDS.948

66. Phosphatidylserine decarboxylase (n-C16:0) (PSD160), EC 4.1.1.65
   proton + phosphatidylserine (dihexadecanoyl, n-C16:0) → carbon dioxide + phosphatidylethanolamine (dihexadecanoyl, n-C16:0)  (cytosol)
   Genes: g.29664.CDS.892

67. isotetradecanoyl-1-acylglycerol-3-phosphate O-acyltransferase (ACOAAGPATI14)
   1-isotetradecanoyl-sn-glycerol 3-phosphate (12-methyl-tridecanoyl, iso-C14) + fa1coa,Iso-C14:0 CoA Isotetradecanoyl-CoA → Coenzyme A + proton + 1,2-diisotetradecanoyl-sn-glycerol 3-phosphate (12-methyl-tridecanoyl, iso-C14)  (cytosol)
   Genes: g.29664.CDS.77

68. isotetradecanoyl-phosphatidate cytidylyltransferase (DASYNI14)
   CTP + proton + 1,2-diisotetradecanoyl-sn-glycerol 3-phosphate (12-methyl-tridecanoyl, iso-C14) → CDP-1,2-diisotetradecanoylglycerol (12-methyl-tridecanoyl, iso-C14) + Diphosphate  (cytosol)
   Genes: g.29664.CDS.2743

69. isotetradecanoyl-CDPdiacylglycerol-serine O-phosphatidyltransferase (PSSAI14)
   CDP-1,2-diisotetradecanoylglycerol (12-methyl-tridecanoyl, iso-C14) + L-serine → CMP + proton + Phosphatidylserine (12-methyl-tridecanoyl, iso-C14)  (cytosol)
   Genes: g.29664.CDS.948

70. isotetradecanoyl-phosphatidylserine decarboxylase (PSDI14)
   proton + Phosphatidylserine (12-methyl-tridecanoyl, iso-C14) → carbon dioxide + Phosphatidylethanolamine (12-methyl-tridecanoyl, iso-C14)  (cytosol)
   Genes: g.29664.CDS.892

71. isopentadecanoyl-1-acylglycerol-3-phosphate O-acyltransferase (ACOAAGPATI15)
   1-isopentadecanoyl-sn-glycerol 3-phosphate (13-methyl-tetradecanoyl, iso-C15) + fa3coa,Iso-C15:0 CoA Isopentadecanoyl-CoA → Coenzyme A + proton + 1,2-diisopentadecanoyl-sn-glycerol 3-phosphate (13-methyl-tetradecanoyl, iso-C15)  (cytosol)
   Genes: g.29664.CDS.77

72. isopentadecanoyl-phosphatidate cytidylyltransferase (DASYNI15)
   CTP + proton + 1,2-diisopentadecanoyl-sn-glycerol 3-phosphate (13-methyl-tetradecanoyl, iso-C15) → CDP-1,2-diisopentadecanoylglycerol (13-methyl-tetradecanoyl, iso-C15) + Diphosphate  (cytosol)
   Genes: g.29664.CDS.2743

73. isopentadecanoyl-CDPdiacylglycerol-serine O-phosphatidyltransferase (PSSAI15)
   CDP-1,2-diisopentadecanoylglycerol (13-methyl-tetradecanoyl, iso-C15) + L-serine → CMP + proton + Phosphatidylserine (13-methyl-tetradecanoyl, iso-C15)  (cytosol)
   Genes: g.29664.CDS.948

74. isopentadecanoyl-phosphatidylserine decarboxylase (PSDI15)
   proton + Phosphatidylserine (13-methyl-tetradecanoyl, iso-C15) → carbon dioxide + Phosphatidylethanolamine (13-methyl-tetradecanoyl, iso-C15)  (cytosol)
   Genes: g.29664.CDS.892

75. isohexadecanoyl-1-acylglycerol-3-phosphate O-acyltransferase (ACOAAGPATI16)
   1-isohexadecanoyl-sn-glycerol 3-phosphate (14-methyl-pentadecanoyl, iso-C16) + fa6coa,Iso-C16:0 CoA Isohexadecanoyl-CoA → Coenzyme A + proton + 1,2-diisohexadecanoyl-sn-glycerol 3-phosphate (14-methyl-pentadecanoyl, iso-C16)  (cytosol)
   Genes: g.29664.CDS.77

76. isohexadecanoyl-phosphatidate cytidylyltransferase (DASYNI16)
   CTP + proton + 1,2-diisohexadecanoyl-sn-glycerol 3-phosphate (14-methyl-pentadecanoyl, iso-C16) → CDP-1,2-diisohexadecanoylglycerol (14-methyl-pentadecanoyl, iso-C16) + Diphosphate  (cytosol)
   Genes: g.29664.CDS.2743

77. isohexadecanoyl-CDPdiacylglycerol-serine O-phosphatidyltransferase (PSSAI16)
   CDP-1,2-diisohexadecanoylglycerol (14-methyl-pentadecanoyl, iso-C16) + L-serine → CMP + proton + Phosphatidylserine (14-methyl-pentadecanoyl, iso-C16)  (cytosol)
   Genes: g.29664.CDS.948

78. isohexadecanoyl-phosphatidylserine decarboxylase (PSDI16)
   proton + Phosphatidylserine (14-methyl-pentadecanoyl, iso-C16) → carbon dioxide + Phosphatidylethanolamine (14-methyl-pentadecanoyl, iso-C16)  (cytosol)
   Genes: g.29664.CDS.892

79. anteisopentadecanoyl-1-acylglycerol-3-phosphate O-acyltransferase (ACOAAGPATAI15)
   1-anteisopentadecanoyl-sn-glycerol 3-phosphate (12-methyl-tetradecanoyl, anteiso-C15) + fa4coa,Anteiso-C15:0 CoA Anteisopentadecanoyl-CoA → Coenzyme A + proton + 1,2-dianteisopentadecanoyl-sn-glycerol 3-phosphate (12-methyl-tetradecanoyl, anteiso-C15)  (cytosol)
   Genes: g.29664.CDS.77

80. anteisopentadecanoyl-phosphatidate cytidylyltransferase (DASYNAI15)
   CTP + proton + 1,2-dianteisopentadecanoyl-sn-glycerol 3-phosphate (12-methyl-tetradecanoyl, anteiso-C15) → CDP-1,2-dianteisopentadecanoylglycerol (12-methyl-tetradecanoyl, anteiso-C15) + Diphosphate  (cytosol)
   Genes: g.29664.CDS.2743

81. anteisopentadecanoyl-CDPdiacylglycerol-serine O-phosphatidyltransferase (PSSAAI15)
   CDP-1,2-dianteisopentadecanoylglycerol (12-methyl-tetradecanoyl, anteiso-C15) + L-serine → CMP + proton + Phosphatidylserine (12-methyl-tetradecanoyl, anteiso-C15)  (cytosol)
   Genes: g.29664.CDS.948

82. anteisopentadecanoyl-phosphatidylserine decarboxylase (PSDAI15)
   proton + Phosphatidylserine (12-methyl-tetradecanoyl, anteiso-C15) → carbon dioxide + Phosphatidylethanolamine (12-methyl-tetradecanoyl, anteiso-C15)  (cytosol)
   Genes: g.29664.CDS.892

83. CDP-diacylglycerol synthetase (n-C12:0) (DASYN120), EC 2.7.7.41
   CTP + proton + 1,2-didodecanoyl-sn-glycerol 3-phosphate → CDP-1,2-didodecanoylglycerol + Diphosphate  (cytosol)
   Genes: g.29664.CDS.2743

84. Phosphatidylserine syntase (n-C12:0) (PSSA120), EC 2.7.8.8
   CDP-1,2-didodecanoylglycerol + L-serine → CMP + proton + phosphatidylserine (didodecanoyl, n-C12:0)  (cytosol)
   Genes: g.29664.CDS.948

85. Phosphatidylserine decarboxylase (n-C12:0) (PSD120), EC 4.1.1.65
   proton + phosphatidylserine (didodecanoyl, n-C12:0) → carbon dioxide + phosphatidylethanolamine (didodecanoyl, n-C12:0)  (cytosol)
   Genes: g.29664.CDS.892

86. 1-tetradec-7-enoyl-sn-glycerol 3-phosphate O-acyltransferase (n-C14:1) (AGPAT141), EC 2.3.1.51
   1-tetradec-7-enoyl-sn-glycerol 3-phosphate + cis-tetradec-7-enoyl-[acyl-carrier protein] (n-C14:1) → acyl carrier protein + 1,2-ditetradec-7-enoyl-sn-glycerol 3-phosphate  (cytosol)
   Genes: g.29664.CDS.77

87. CDP-diacylglycerol synthetase (n-C14:1) (DASYN141), EC 2.7.7.41
   CTP + proton + 1,2-ditetradec-7-enoyl-sn-glycerol 3-phosphate → CDP-1,2-ditetradec-7-enoylglycerol + Diphosphate  (cytosol)
   Genes: g.29664.CDS.2743

88. Phosphatidylserine syntase (n-C14:1) (PSSA141)
   CDP-1,2-ditetradec-7-enoylglycerol + L-serine → CMP + proton + phosphatidylserine (ditetradec-7-enoyl, n-C14:1)  (cytosol)
   Genes: g.29664.CDS.948

89. Phosphatidylserine decarboxylase (n-C14:1) (PSD141)
   proton + phosphatidylserine (ditetradec-7-enoyl, n-C14:1) → carbon dioxide + phosphatidylethanolamine (ditetradec-7-enoyl, n-C14:1)  (cytosol)
   Genes: g.29664.CDS.892

90. 1-hexadecanoyl-sn-glycerol 3-phosphate O-acyltransferase (n-C16:0) (AGPAT160), EC 2.3.1.51
   1-hexadecanoyl-sn-glycerol 3-phosphate + Palmitoyl-ACP (n-C16:0ACP) → acyl carrier protein + 1,2-dihexadecanoyl-sn-glycerol 3-phosphate  (cytosol)
   Genes: g.29664.CDS.77

91. 1-hexadec-7-enoyl-sn-glycerol 3-phosphate O-acyltransferase (n-C16:1) (AGPAT161), EC 2.3.1.51
   1-hexadec-9-enoyl-sn-glycerol 3-phosphate + cis-hexadec-9-enoyl-[acyl-carrier protein] (n-C16:1) → acyl carrier protein + 1,2-dihexadec-9-enoyl-sn-glycerol 3-phosphate  (cytosol)
   Genes: g.29664.CDS.77

92. CDP-diacylglycerol synthetase (n-C16:1) (DASYN161), EC 2.7.7.41
   CTP + proton + 1,2-dihexadec-9-enoyl-sn-glycerol 3-phosphate → CDP-1,2-dihexadec-9-enoylglycerol + Diphosphate  (cytosol)
   Genes: g.29664.CDS.2743

93. Phosphatidylserine syntase (n-C16:1) (PSSA161), EC 2.7.8.8
   CDP-1,2-dihexadec-9-enoylglycerol + L-serine → CMP + proton + phosphatidylserine (dihexadec-9-enoyl, n-C16:1)  (cytosol)
   Genes: g.29664.CDS.948

94. Phosphatidylserine decarboxylase (n-C16:1) (PSD161), EC 4.1.1.65
   proton + phosphatidylserine (dihexadec-9-enoyl, n-C16:1) → carbon dioxide + phosphatidylethanolamine (dihexadec-9enoyl, n-C16:1)  (cytosol)
   Genes: g.29664.CDS.892

95. 1-octadecanoyl-sn-glycerol 3-phosphate O-acyltransferase (n-C18:0) (AGPAT180), EC 2.3.1.51
   1-octadecanoyl-sn-glycerol 3-phosphate + Octadecanoyl-ACP (n-C18:0ACP) → acyl carrier protein + 1,2-dioctadecanoyl-sn-glycerol 3-phosphate  (cytosol)
   Genes: g.29664.CDS.77

96. 1-octadec-7-enoyl-sn-glycerol 3-phosphate O-acyltransferase (n-C18:1) (AGPAT181), EC 2.3.1.51
   1-octadec-11-enoyl-sn-glycerol 3-phosphate + cis-octadec-11-enoyl-[acyl-carrier protein] (n-C18:1) → acyl carrier protein + 1,2-dioctadec-11-enoyl-sn-glycerol 3-phosphate  (cytosol)
   Genes: g.29664.CDS.77

97. CDP-diacylglycerol synthetase (n-C18:1) (DASYN181), EC 2.7.7.41
   CTP + proton + 1,2-dioctadec-11-enoyl-sn-glycerol 3-phosphate → CDP-1,2-dioctadec-11-enoylglycerol + Diphosphate  (cytosol)
   Genes: g.29664.CDS.2743

98. Phosphatidylserine syntase (n-C18:1) (PSSA181), EC 2.7.8.8
   CDP-1,2-dioctadec-11-enoylglycerol + L-serine → CMP + proton + phosphatidylserine (dioctadec-11-enoyl, n-C18:1)  (cytosol)
   Genes: g.29664.CDS.948

99. Phosphatidylserine decarboxylase (n-C18:1) (PSD181), EC 4.1.1.65
   proton + phosphatidylserine (dioctadec-11-enoyl, n-C18:1) → carbon dioxide + phosphatidylethanolamine (dioctadec-11-enoyl, n-C18:1)  (cytosol)
   Genes: g.29664.CDS.892

100. Glycerophosphodiester Phosphodiesterase (Glycerophosphocholine) (GPDDA1), EC 3.1.4.2, 3.1.4.46
   sn-Glycero-3-phosphocholine + Water → Choline + Glycerol 3-phosphate + proton  (cytosol)
   Genes: g.29664.CDS.622 or g.29664.CDS.632

101. Glycerophosphodiester phosphodiesterase (Glycerophosphoethanolamine) (GPDDA2), EC 3.1.4.2, 3.1.4.46
   sn-Glycero-3-phosphoethanolamine + Water → Ethanolamine + Glycerol 3-phosphate + proton  (cytosol)
   Genes: g.29664.CDS.632 or g.29664.CDS.622

102. Glycerophosphodiester phosphodiesterase (Glycerophosphoglycerol) (GPDDA4), EC 3.1.4.46
   Glycerophosphoglycerol + Water → Glycerol 3-phosphate + Glycerol + proton  (cytosol)
   Genes: g.29664.CDS.632 or g.29664.CDS.622

103. Phosphoethanolamine Cytidyltransferase (PETHCT), EC 2.7.7.14
   CTP + O-phosphonatoethanaminium(1-) + proton → CDP-ethanolamine(1-) + Diphosphate  (cytosol)
   Genes: g.29664.CDS.699

Genes: g.29664.CDS.2406, g.29664.CDS.77, g.29664.CDS.120, g.29664.CDS.2660, g.29664.CDS.1257, g.29664.CDS.2743, g.29664.CDS.2303, g.29664.CDS.622, g.29664.CDS.632, g.29664.CDS.699, g.29664.CDS.2253, g.29664.CDS.892, g.29664.CDS.948